Methane metabolism in Chlamydia trachomatis
Subsystem of 813.94 (emmamglass/PATHGENN), a genome-scale metabolic model of Chlamydia trachomatis. It holds 3 reactions and 3 genes.
The model file names no subsystems; reactions are grouped by the subsystem or pathway that their identifiers have in BiGG, VMH, KEGG or MetaCyc, so a group may be only a fragment of its pathway.
Identifiers like ctrd:SOTOND1_00458 are KEGG genes, often of other species, which seem to stand in for this genome's matching genes.

1. 5,10-methylenetetrahydromethanopterin:glycine hydroxymethyltransferase (rxn15964_c), EC 2.1.2.-, 2.1.2.1
   H4MPT + L-Serine <=> 5,10-Methylenetetrahydromethanopterin + H2O + Glycine  (cytosol)
   Genes: ctrd:SOTOND1_00458

2. Phosphofructokinase (rxn34257_c), EC 2.7.1.11
   ATP + D-fructose-6-phosphate <=> D-fructose-1,6-bisphosphate + ADP + H+  (cytosol)
   Genes: ctrd:SOTOND1_00211

3. Fructose-Bisphosphate Aldolase, Putative (rxn31335_c), EC 4.1.2.13
   Glycerone-phosphate + Glyceraldehyde3-phosphate <=> D-fructose-1,6-bisphosphate  (cytosol)
   Genes: ctr:CT_215

Genes: ctrd:SOTOND1_00458, ctrd:SOTOND1_00211, ctr:CT_215